One subsystem of Achromobacter xylosoxidans GCA_001957055.1 (cristalzucsd/Achromobacter_xylosoxidans), a genome-scale metabolic model of Achromobacter xylosoxidans: 32 reactions and 25 genes.
The model file names no subsystems; reactions are grouped by the subsystem or pathway that their identifiers have in BiGG, VMH, KEGG or MetaCyc, so a group may be only a fragment of its pathway.

1. Murein D,D-endopeptidase (murein5px4p) (periplasm)
   H2O + Two disacharide linked murein units, pentapeptide crosslinked tetrapeptide (A2pm->D-ala) (middle of chain) => Two linked disacharide pentapeptide and tetrapeptide murein units (uncrosslinked, middle of chain)  (periplasm)
   Genes: G_OMG82325__46__1 or G_OMG88961__46__1 or G_OMG87186__46__1 or G_OMG77241__46__1

2. Murein D,D-endopeptidase (murein4px4px4p) (periplasm)
   H2O + Three disacharide linked murein units (tetrapeptide crosslinked tetrapeptide (A2pm->D-ala) & tetrapeptide corsslinked tetrapeptide (A2pm->D-ala)) (middle of chain) => Three disacharide linked murein units (tetrapeptide crosslinked tetrapeptide (A2pm->D-ala), one uncrosslinked tetrapaptide) (middle of chain)  (periplasm)
   Genes: G_OMG82325__46__1 or G_OMG88961__46__1 or G_OMG87186__46__1 or G_OMG77241__46__1

3. Murein lytic transglycosylase (murein4px4p4p) (periplasm)
   Three disacharide linked murein units (tetrapeptide crosslinked tetrapeptide (A2pm->D-ala), one uncrosslinked tetrapaptide) (middle of chain) => N-Acetyl-D-glucosamine(anhydrous)N-Acetylmuramyl-tetrapeptide + Two disacharide linked murein units, tetrapeptide corsslinked tetrapeptide (A2pm->D-ala) (middle of chain)  (periplasm)
   Genes: G_OMG85288__46__1 or G_OMG82165__46__1 or G_OMG87066__46__1 or G_OMG83741__46__1

4. GlcNAc-anhMurNAc tetrapeptide transport in via proton symport (periplasm)
   H+ [periplasm] + N-Acetyl-D-glucosamine(anhydrous)N-Acetylmuramyl-tetrapeptide [periplasm] => H+ [cytoplasm] + N-Acetyl-D-glucosamine(anhydrous)N-Acetylmuramyl-tetrapeptide [cytoplasm]
   Genes: G_OMG78666__46__1

5. N-Acetyl-D-glucosamine(anhydrous)N-Acetylmuramyl-tetrapeptide L,D-carboxypeptidase
   N-Acetyl-D-glucosamine(anhydrous)N-Acetylmuramyl-tetrapeptide + H2O => N-Acetyl-D-glucosamine(anhydrous)N-Acetylmuramyl-tripeptide + D-Alanine  (cytoplasm)
   Genes: G_OMG82254__46__1

6. N-Acetyl-D-glucosamine(anhydrous)N-Acetylmuramyl-tripeptide beta -1,4-N-acetylglucosaminidase
   N-Acetyl-D-glucosamine(anhydrous)N-Acetylmuramyl-tripeptide + H2O => 1,6-anhydrous-N-Acetylmuramyl-tripeptide + N-Acetyl-D-glucosamine  (cytoplasm)
   Genes: G_OMG75898__46__1

7. Anhydrous-N-Acetylmuramyl-tripeptide amidase
   1,6-anhydrous-N-Acetylmuramyl-tripeptide + H2O => 1,6-anhydrous-N-Acetylmuramate + L-alanine-D-glutamate-meso-2,6-diaminoheptanedioate  (cytoplasm)
   Genes: G_OMG88168__46__1

8. UDP-N-acetylmuramate:L-alanyl-gamma-D-glutamyl-meso-diaminopimelate ligase
   UDP-N-acetylmuramate + ATP + L-alanine-D-glutamate-meso-2,6-diaminoheptanedioate => H+ + ADP + Phosphate + UDP-N-acetylmuramoyl-L-alanyl-D-gamma-glutamyl-meso-2,6-diaminopimelate  (cytoplasm)
   Genes: G_OMG81005__46__1

9. L-alanyl-gamma-D-glutamyl-meso-diaminopimelate hydrolase
   H2O + L-alanine-D-glutamate-meso-2,6-diaminoheptanedioate => Meso-2,6-Diaminoheptanedioate + L-alanine-D-glutamate  (cytoplasm)
   Genes: G_OMG82595__46__1

10. 1,6-anhydrous-N-Acetylmuramate kinase
   ATP + H2O + 1,6-anhydrous-N-Acetylmuramate => H+ + N-acetylmuramate 6-phosphate + ADP  (cytoplasm)
   Genes: G_OMG85224__46__1

11. N-Acetyl-D-glucosamine(anhydrous)N-Acetylmuramyl-tripeptide amidase
   N-Acetyl-D-glucosamine(anhydrous)N-Acetylmuramyl-tripeptide + H2O => N-Acetyl-D-glucosamine(anhydrous)N-Acetylmuramic acid + L-alanine-D-glutamate-meso-2,6-diaminoheptanedioate  (cytoplasm)
   Genes: G_OMG88168__46__1

12. N-Acetyl-D-glucosamine(anhydrous)N-Acetylmuramyl beta -1,4-N-acetylglucosaminidase
   N-Acetyl-D-glucosamine(anhydrous)N-Acetylmuramic acid + H2O => N-Acetyl-D-glucosamine + 1,6-anhydrous-N-Acetylmuramate  (cytoplasm)
   Genes: G_OMG75898__46__1

13. N-Acetyl-D-glucosamine(anhydrous)N-Acetylmuramyl-tetrapeptide beta -1,4-N-acetylglucosaminidase
   N-Acetyl-D-glucosamine(anhydrous)N-Acetylmuramyl-tetrapeptide + H2O => N-Acetyl-D-glucosamine + 1,6-anhydrous-N-Acetylmuramyl-tetrapeptide  (cytoplasm)
   Genes: G_OMG75898__46__1

14. Anhydrous-N-Acetylmuramyl-tetrapeptide L,D-carboxypeptidase
   1,6-anhydrous-N-Acetylmuramyl-tetrapeptide + H2O => 1,6-anhydrous-N-Acetylmuramyl-tripeptide + D-Alanine  (cytoplasm)
   Genes: G_OMG82254__46__1

15. Anhydrous-N-Acetylmuramyl-tetrapeptide amidase
   1,6-anhydrous-N-Acetylmuramyl-tetrapeptide + H2O => L-alanine-D-glutamate-meso-2,6-diaminoheptanedioate-D-alanine + 1,6-anhydrous-N-Acetylmuramate  (cytoplasm)
   Genes: G_OMG88168__46__1

16. Tetrapeptide L,D-carboxypeptidase
   L-alanine-D-glutamate-meso-2,6-diaminoheptanedioate-D-alanine + H2O => D-Alanine + L-alanine-D-glutamate-meso-2,6-diaminoheptanedioate  (cytoplasm)
   Genes: G_OMG82254__46__1

17. UDP-N-acetylmuramate:L-alanyl-gamma-D-glutamyl-meso-diaminopimelate-D-alanine ligase
   UDP-N-acetylmuramate + ATP + L-alanine-D-glutamate-meso-2,6-diaminoheptanedioate-D-alanine => H+ + ADP + Phosphate + UDP-N-acetylmuramoyl-L-alanyl-D-gamma-glutamyl-meso-2,6-diaminopimelate-D-alanine  (cytoplasm)
   Genes: G_OMG81005__46__1

18. UDP-N-acetylmuramoyl-L-alanyl-D-gamma-glutamyl-meso-2,6-diaminopimelate-D-alanine L,D-carboxypeptidase
   UDP-N-acetylmuramoyl-L-alanyl-D-gamma-glutamyl-meso-2,6-diaminopimelate-D-alanine + H2O => UDP-N-acetylmuramoyl-L-alanyl-D-gamma-glutamyl-meso-2,6-diaminopimelate + D-Alanine  (cytoplasm)
   Genes: G_OMG82254__46__1

19. N-Acetyl-D-glucosamine(anhydrous)N-Acetylmuramyl-tetrapeptide amidase
   N-Acetyl-D-glucosamine(anhydrous)N-Acetylmuramyl-tetrapeptide + H2O => L-alanine-D-glutamate-meso-2,6-diaminoheptanedioate-D-alanine + N-Acetyl-D-glucosamine(anhydrous)N-Acetylmuramic acid  (cytoplasm)
   Genes: G_OMG88168__46__1

20. N-Acetyl-D-glucosamine(anhydrous)N-Acetylmuramyl-tetrapeptide amidase (periplasm)
   H2O + N-Acetyl-D-glucosamine(anhydrous)N-Acetylmuramyl-tetrapeptide => L-alanine-D-glutamate-meso-2,6-diaminoheptanedioate-D-alanine + N-Acetyl-D-glucosamine(anhydrous)N-Acetylmuramic acid  (periplasm)
   Genes: G_OMG76624__46__1 or G_OMG87222__46__1 or G_OMG84019__46__1

21. Tetrapeptide L,D-carboxypeptidase (periplasm)
   H2O + L-alanine-D-glutamate-meso-2,6-diaminoheptanedioate-D-alanine => L-alanine-D-glutamate-meso-2,6-diaminoheptanedioate + D-Alanine  (periplasm)
   Genes: G_OMG87186__46__1

22. Tripeptide (LalaDgluMdap) transport via ABC system (periplasm)
   L-alanine-D-glutamate-meso-2,6-diaminoheptanedioate [periplasm] + ATP [cytoplasm] + H2O [cytoplasm] => H+ [cytoplasm] + ADP [cytoplasm] + Phosphate [cytoplasm] + L-alanine-D-glutamate-meso-2,6-diaminoheptanedioate [cytoplasm]
   Genes: (G_OMG79912__46__1 and G_OMG79911__46__1) or G_OMG75951__46__1 or (G_OMG79910__46__1 and G_OMG82489__46__1 and G_OMG79588__46__1)

23. GlcNAc-anhMurNAc transport in via proton symport (periplasm)
   H+ [periplasm] + N-Acetyl-D-glucosamine(anhydrous)N-Acetylmuramic acid [periplasm] => H+ [cytoplasm] + N-Acetyl-D-glucosamine(anhydrous)N-Acetylmuramic acid [cytoplasm]
   Genes: G_OMG78666__46__1

24. N-Acetyl-D-glucosamine(anhydrous)N-Acetylmuramyl-tetrapeptide L,D-carboxypeptidase (periplasmic)
   H2O + N-Acetyl-D-glucosamine(anhydrous)N-Acetylmuramyl-tetrapeptide => N-Acetyl-D-glucosamine(anhydrous)N-Acetylmuramyl-tripeptide + D-Alanine  (periplasm)
   Genes: G_OMG87186__46__1

25. GlcNAc-anhMurNAc tripeptide transport in via proton symport (periplasm)
   H+ [periplasm] + N-Acetyl-D-glucosamine(anhydrous)N-Acetylmuramyl-tripeptide [periplasm] => H+ [cytoplasm] + N-Acetyl-D-glucosamine(anhydrous)N-Acetylmuramyl-tripeptide [cytoplasm]
   Genes: G_OMG78666__46__1

26. N-Acetyl-D-glucosamine(anhydrous)N-Acetylmuramyl-tripeptide amidase (periplasm)
   H2O + N-Acetyl-D-glucosamine(anhydrous)N-Acetylmuramyl-tripeptide => L-alanine-D-glutamate-meso-2,6-diaminoheptanedioate + N-Acetyl-D-glucosamine(anhydrous)N-Acetylmuramic acid  (periplasm)
   Genes: G_OMG76624__46__1 or G_OMG87222__46__1 or G_OMG84019__46__1

27. Murein D,D-endopeptidase (murein4px4p) (periplasm)
   H2O + Two disacharide linked murein units, tetrapeptide corsslinked tetrapeptide (A2pm->D-ala) (middle of chain) => Two linked disacharide tetrapeptide murein units (uncrosslinked, middle of chain)  (periplasm)
   Genes: G_OMG87186__46__1 or G_OMG82325__46__1 or G_OMG88961__46__1 or G_OMG85225__46__1

28. Murein lytic transglycosylase (murein4p4p) (periplasm)
   Two linked disacharide tetrapeptide murein units (uncrosslinked, middle of chain) => 2 N-Acetyl-D-glucosamine(anhydrous)N-Acetylmuramyl-tetrapeptide  (periplasm)
   Genes: G_OMG85288__46__1 or G_OMG82165__46__1 or G_OMG87066__46__1 or G_OMG83741__46__1

29. Murein D,D-endopeptidase (murein3px4p) (periplasm)
   Two disacharide linked murein units, tripeptide crosslinked tetrapeptide (A2pm->D-ala) (middle of chain) + H2O => Two linked disacharide tetrapeptide and tripeptide murein units (uncrosslinked, middle of chain)  (periplasm)
   Genes: G_OMG87186__46__1 or G_OMG82325__46__1 or G_OMG88961__46__1 or G_OMG85225__46__1

30. Murein lytic transglycosylase (murein4p3p) (periplasm)
   Two linked disacharide tetrapeptide and tripeptide murein units (uncrosslinked, middle of chain) => N-Acetyl-D-glucosamine(anhydrous)N-Acetylmuramyl-tetrapeptide + N-Acetyl-D-glucosamine(anhydrous)N-Acetylmuramyl-tripeptide  (periplasm)
   Genes: G_OMG85288__46__1 or G_OMG82165__46__1 or G_OMG87066__46__1 or G_OMG83741__46__1

31. Murein L,D-endopeptidase (murein3px3p) (periplasm)
   H2O + Two disacharide linked murein units, tripeptide crosslinked tripeptide (A2pm->A2pm) (middle of chain) => Two linked disacharide tripeptide murein units (uncrosslinked, middle of chain)  (periplasm)
   Genes: G_OMG82325__46__1 or G_OMG87186__46__1

32. Murein lytic transglycosylase (murein3p3p) (periplasm)
   Two linked disacharide tripeptide murein units (uncrosslinked, middle of chain) => 2 N-Acetyl-D-glucosamine(anhydrous)N-Acetylmuramyl-tripeptide  (periplasm)
   Genes: G_OMG85288__46__1 or G_OMG82165__46__1 or G_OMG87066__46__1 or G_OMG83741__46__1

Subsystem: Murein Recycling